Path2Models BMID000000140252: Glycolysis / Gluconeogenesis
Organism: Syntrophobacter fumaroxidans (strain DSM 10017 / MPOB)
41 reactions and 121 genes.
The model assigns no subsystems; reactions are grouped by the KEGG pathway of their KEGG reaction, so a group may be only a fragment of its pathway. Arrows are two-way because the pipeline did not curate directions.

reaction | equation | compartment | EC | gene rule | PMID
MNXR2184_i: D-fructose-1,6-bisphosphate D-glyceraldehyde-3-phosphate-lyase (glycerone-phosphate-forming) | D-fructofuranose 1,6-bisphosphate(4-) <=> D-glyceraldehyde 3-phosphate + glycerone phosphate | intracellular | 4.1.2.13 | Sfum_1469 or Sfum_3085 or MetaCyc_GH6P_2505_MONOMER or MetaCyc_GH6P_1499_MONOMER | -
MNXR2549_i: D-glyceraldehyde-3-phosphate:NAD+ oxidoreductase (phosphorylating) | H(+) + NADH(2-) + 3-phosphonato-D-glyceroyl phosphate(4-) <=> D-glyceraldehyde 3-phosphate + NAD(+) + phosphate | intracellular | 1.2.1.12, 1.2.1.13, 1.2.1.59 | Sfum_1468 or Sfum_2061 or Sfum_2062 or MetaCyc_GH6P_1498_MONOMER or MetaCyc_GH6P_2099_MONOMER or MetaCyc_GH6P_2100_MONOMER | -
MNXR5115_i: D-glyceraldehyde-3-phosphate aldose-ketose-isomerase | glycerone phosphate <=> D-glyceraldehyde 3-phosphate | intracellular | 5.3.1.1 | Sfum_2059 or MetaCyc_GH6P_2097_MONOMER | -
MNXR6972_i: D-glyceraldehyde 3-phosphate:NADP+ oxidoreductase | H2O + NADP(+) + D-glyceraldehyde 3-phosphate <=> 2 H(+) + 3-phospho-D-glycerate + NADPH | intracellular | 1.2.1.9 | Sfum_1087 or Sfum_1080 or Sfum_1479 or Sfum_2287 | -
MNXR4195_i: 2-Phospho-D-glycerate 2,3-phosphomutase | 3-phospho-D-glycerate <=> 2-phospho-D-glycerate | intracellular | 5.4.2.1, 5.4.2.4 | Sfum_0238 or Sfum_1217 or Sfum_1317 or Sfum_1477 or Sfum_2410 or MetaCyc_GH6P_244_MONOMER or MetaCyc_GH6P_1507_MONOMER or MetaCyc_GH6P_1244_MONOMER or MetaCyc_GH6P_2449_MONOMER | -
MNXR1898_i: 2-phospho-D-glycerate hydro-lyase (phosphoenolpyruvate-forming) | H2O + phosphoenolpyruvate <=> 2-phospho-D-glycerate | intracellular | 4.2.1.11 | Sfum_0078 or MetaCyc_GH6P_79_MONOMER | -
MNXR4189_i: ATP:3-phospho-D-glycerate 1-phosphotransferase | 3-phosphonato-D-glyceroyl phosphate(4-) + ADP <=> 3-phospho-D-glycerate + ATP | intracellular | 2.7.2.3 | Sfum_2060 or MetaCyc_GH6P_2098_MONOMER | -
MNXR8399_i: D-glyceraldehyde-3-phosphate:ferredoxin oxidoreductase | 2 H(+) + 3-phospho-D-glycerate + 2 reduced ferredoxin <=> 2 oxidized ferredoxin + H2O + D-glyceraldehyde 3-phosphate | intracellular | 1.2.7.5, 1.2.7.6 | Sfum_1080 or Sfum_1479 or Sfum_2287 or Sfum_1087 | -
MNXR2550_i: D-glyceraldehyde-3-phosphate:NADP+ oxidoreductase (phosphorylating) | H(+) + 3-phosphonato-D-glyceroyl phosphate(4-) + NADPH <=> NADP(+) + D-glyceraldehyde 3-phosphate + phosphate | intracellular | 1.2.1.13, 1.2.1.59 | Sfum_1468 or Sfum_2061 or Sfum_2062 | -
MNXR649_i: Ethanol:NADP+ oxidoreductase | H(+) + NADPH + acetaldehyde <=> ethanol + NADP(+) | intracellular | 1.1.1.1, 1.1.1.184, 1.1.1.191, 1.1.1.2, 1.1.1.21, 1.1.1.215, 1.1.1.263, 1.1.1.265, 1.1.1.283, 1.1.1.71, 1.1.1.72, 1.1.1.79, 1.1.1.91 | Sfum_0829 | -
MNXR648_i: ethanol:NAD+ oxidoreductase | H(+) + NADH(2-) + acetaldehyde <=> ethanol + NAD(+) | intracellular | 1.1.1.1, 1.1.1.6, 1.1.1.71, 1.1.1.78 | Sfum_0829 or MetaCyc_GH6P_310_MONOMER or MetaCyc_GH6P_787_MONOMER or MetaCyc_GH6P_848_MONOMER or MetaCyc_GH6P_2289_MONOMER or MetaCyc_GH6P_2504_MONOMER or MetaCyc_GH6P_3336_MONOMER or MetaCyc_GH6P_3385_MONOMER | -
MNXR59803_i: ethanol:cytochrome c oxidoreductase | 2 H(+) + 2 ferrocytochrome c + acetaldehyde <=> 2 ferricytochrome c + ethanol | intracellular | 1.1.2.8 | Sfum_0829 | -
MNXR61040_i: ethanol:cytochrome c oxidoreductase | 2 H(+) + 2 a reduced cytochrome cL + acetaldehyde <=> ethanol + 2 Cytochrome cL | intracellular | 1.1.2.7 | Sfum_0829 | -
MNXR60456_i: enzyme N6-(dihydrolipoyl)lysine:NAD+ oxidoreductase | H(+) + NADH(2-) + Enzyme N6-(lipoyl)lysine <=> dihydrolipoylprotein + NAD(+) | intracellular | 1.8.1.4 | Sfum_2645 or Sfum_3549 or Sfum_0015 or Sfum_0016 or Sfum_0017 or Sfum_0018 or Sfum_0299 or Sfum_0300 or Sfum_0301 or Sfum_0302 or Sfum_1165 or Sfum_1166 or Sfum_1167 or Sfum_1168 or Sfum_3137 or Sfum_3138 or Sfum_3139 or Sfum_3547 or Sfum_3548 or Sfum_0448 or Sfum_0449 or Sfum_2646 or Sfum_2647 or Sfum_2648 or Sfum_0114 or Sfum_0115 or Sfum_0543 or Sfum_0544 or Sfum_2792 or Sfum_2793 or Sfum_2794 or Sfum_2795 | -
MNXR15075_i: acetyl-CoA:enzyme N6-(dihydrolipoyl)lysine S-acetyltransferase | dihydrolipoylprotein + acetyl-CoA(4-) <=> CoA + [Dihydrolipoyllysine-residue acetyltransferase] S-acetyldihydrolipoyllysine | intracellular | 2.3.1.12 | Sfum_2646 or Sfum_0448 or Sfum_0449 or Sfum_2645 or Sfum_2647 or Sfum_2648 or Sfum_3549 or Sfum_0114 or Sfum_0115 or Sfum_0543 or Sfum_0544 or Sfum_2792 or Sfum_2793 or Sfum_2794 or Sfum_2795 | -
MNXR59470_i: R03270 | H(+) + [Dihydrolipoyllysine-residue acetyltransferase] S-acetyldihydrolipoyllysine + Thiamine diphosphate <=> 2-Hydroxyethyl-ThPP + Enzyme N6-(lipoyl)lysine | intracellular | 1.2.4.1 | Sfum_0448 or Sfum_0449 or Sfum_2647 or Sfum_2648 or Sfum_2645 or Sfum_2646 or Sfum_3549 or Sfum_0114 or Sfum_0115 or Sfum_0543 or Sfum_0544 or Sfum_2792 or Sfum_2793 or Sfum_2794 or Sfum_2795 | -
MNXR59103_i: pyruvate:thiamin diphosphate acetaldehydetransferase (decarboxylating) | H(+) + H(+) + pyruvate + Thiamine diphosphate <=> CO(2) + 2-Hydroxyethyl-ThPP | intracellular | 1.2.4.1, 2.2.1.6, 4.1.1.1 | Sfum_0448 or Sfum_0449 or Sfum_2647 or Sfum_2648 or Sfum_0296 or Sfum_2980 or Sfum_2981 or Sfum_2982 or Sfum_2983 or Sfum_3022 or Sfum_3023 or Sfum_3024 or Sfum_3025 or Sfum_2645 or Sfum_2646 or Sfum_3549 or Sfum_0114 or Sfum_0115 or Sfum_0543 or Sfum_0544 or Sfum_2792 or Sfum_2793 or Sfum_2794 or Sfum_2795 or MetaCyc_GH6P_456_MONOMER or MetaCyc_GH6P_2696_MONOMER | -
MNXR55831_i: GTP:oxaloacetate carboxy-lyase (adding GTP;phosphoenolpyruvate-forming) | H(+) + oxaloacetate + GTP <=> CO(2) + GDP(2-) + phosphoenolpyruvate | intracellular | 4.1.1.32 | Sfum_0901 or MetaCyc_GH6P_922_MONOMER | -
MNXR57656_i: ITP:oxaloacetate carboxy-lyase (adding ITP; phosphoenolpyruvate-forming) | H(+) + CO(2) + phosphoenolpyruvate + IDP <=> ITP(3-) + oxaloacetate | intracellular | 4.1.1.32, 4.1.1.49 | Sfum_0901 | -
MNXR4383_i: ATP:oxaloacetate carboxy-lyase (transphosphorylating;phosphoenolpyruvate-forming) | CO(2) + ADP + phosphoenolpyruvate <=> ATP + oxaloacetate | intracellular | 4.1.1.49 | Sfum_0901 | -
MNXR56605_i: pyruvate:ferredoxin 2-oxidoreductase (CoA-acetylating) | H(+) + CO(2) + reduced ferredoxin + acetyl-CoA(4-) <=> CoA + oxidized ferredoxin + pyruvate | intracellular | 1.2.7.-, 1.2.7.1 | Sfum_0114 or Sfum_0115 or Sfum_0543 or Sfum_0544 or Sfum_2792 or Sfum_2793 or Sfum_2794 or Sfum_2795 or Sfum_0448 or Sfum_0449 or Sfum_2645 or Sfum_2646 or Sfum_2647 or Sfum_2648 or Sfum_3549 or MetaCyc_GH6P_305_MONOMER or MetaCyc_GH6P_553_MONOMER or MetaCyc_GH6P_1195_MONOMER or MetaCyc_GH6P_2843_MONOMER or MetaCyc_GH6P_3193_MONOMER or MetaCyc_GH6P_4135_MONOMER or MetaCyc_GH6P_119_MONOMER or MetaCyc_GH6P_552_MONOMER or MetaCyc_GH6P_2842_MONOMER | -
MNXR4545_i: ATP:pyruvate 2-O-phosphotransferase | pyruvate + ATP <=> H(+) + ADP + phosphoenolpyruvate | intracellular | 2.7.1.40 | Sfum_1475 or Sfum_2959 or Sfum_0500 or Sfum_0630 or Sfum_0634 or Sfum_0649 or Sfum_2666 or MetaCyc_GH6P_1505_MONOMER or MetaCyc_GH6P_3012_MONOMER | -
MNXR3215_i: (S)-Lactate:NAD+ oxidoreductase | H(+) + NADH(2-) + pyruvate <=> (S)-lactate + NAD(+) | intracellular | 1.1.1.27 | - | -
MNXR657_i: Acetaldehyde:NAD+ oxidoreductase | H2O + acetaldehyde + NAD(+) <=> 2 H(+) + NADH(2-) + acetate | intracellular | 1.17.1.4, 1.2.1.18, 1.2.1.19, 1.2.1.21, 1.2.1.22, 1.2.1.24, 1.2.1.28, 1.2.1.3, 1.2.1.31, 1.2.1.32, 1.2.1.36, 1.2.1.39, 1.2.1.41, 1.2.1.46, 1.2.1.47, 1.2.1.48, 1.2.1.5, 1.2.1.69, 1.2.1.8, 1.5.1.12 | MetaCyc_GH6P_852_MONOMER or MetaCyc_GH6P_1111_MONOMER or MetaCyc_GH6P_2241_MONOMER or MetaCyc_GH6P_3126_MONOMER | -
MNXR453_i: Acetate:CoA ligase (AMP-forming) | diphosphate(3-) + AMP + acetyl-CoA(4-) <=> CoA + acetate + ATP | intracellular | 6.2.1.1 | Sfum_0745 or Sfum_3454 or MetaCyc_GH6P_762_MONOMER or MetaCyc_GH6P_3510_MONOMER | -
MNXR9724_i: Acetate:CoA ligase (ADP-forming) | CoA + acetate + ATP <=> acetyl-CoA(4-) + ADP + phosphate | intracellular | 6.2.1.13 | Sfum_0745 or Sfum_3454 or MetaCyc_GH6P_762_MONOMER | -
MNXR39694_i: ATP:D-fructose-6-phosphate 1-phosphotransferase | H(+) + D-fructofuranose 1,6-bisphosphate(4-) + ADP <=> ATP + beta-D-fructofuranose 6-phosphate(2-) | intracellular | 2.7.1.11 | Sfum_2958 or Sfum_3671 or MetaCyc_GH6P_3728_MONOMER | -
MNXR35757_i: alpha-D-Glucose 6-phosphate ketol-isomerase | beta-D-fructofuranose 6-phosphate(2-) <=> alpha-D-glucose 6-phosphate(2-) | intracellular | 5.3.1.9 | Sfum_1952 or Sfum_3591 or MetaCyc_GH6P_3646_MONOMER | -
MNXR34277_i: alpha-D-Glucose 1-phosphate 1,6-phosphomutase | alpha-D-glucose 6-phosphate(2-) <=> alpha-D-glucose 1-phosphate(2-) | intracellular | 5.4.2.10, 5.4.2.2, 5.4.2.5, 5.4.2.6, 5.4.2.8 | Sfum_0481 or Sfum_0744 or MetaCyc_GH6P_761_MONOMER | -
MNXR6501_i: alpha-D-Glucose 6-phosphate ketol-isomerase | alpha-D-glucose 6-phosphate(2-) <=> beta-D-glucose 6-phosphate(2-) | intracellular | 5.1.3.15, 5.3.1.9 | Sfum_1952 or Sfum_3591 | -
MNXR31472_i: D-glucose-6-phosphate aldose-ketose-isomerase | beta-D-fructofuranose 6-phosphate(2-) <=> beta-D-glucose 6-phosphate(2-) | intracellular | 5.3.1.9 | Sfum_1952 or Sfum_3591 or MetaCyc_GH6P_1989_MONOMER or MetaCyc_GH6P_3646_MONOMER | -
MNXR5673_i: ATP:beta-D-glucose 6-phosphotransferase | H(+) + beta-D-glucose 6-phosphate(2-) + ADP <=> beta-D-glucose + ATP | intracellular | 2.7.1.1, 2.7.1.2 | Sfum_1913 or Sfum_1953 | -
MNXR14975_i: Polyphosphate:D-glucose 6-phosphotransferase | beta-D-glucose + an oligophosphate <=> an oligophosphate + beta-D-glucose 6-phosphate(2-) | intracellular | 2.7.1.63 | Sfum_1913 or Sfum_1953 | -
MNXR14977_i: Polyphosphate:D-glucose 6-phosphotransferase | an oligophosphate + alpha-D-glucose <=> an oligophosphate + alpha-D-glucose 6-phosphate(2-) | intracellular | 2.7.1.63 | Sfum_1913 or Sfum_1953 | -
MNXR14890_i: ATP:alpha-D-glucose 6-phosphotransferase | H(+) + alpha-D-glucose 6-phosphate(2-) + ADP <=> ATP + alpha-D-glucose | intracellular | 2.7.1.1, 2.7.1.2 | Sfum_1913 or Sfum_1953 | -
MNXR14892_i: alpha-D-Glucose 6-phosphate phosphohydrolase | H2O + alpha-D-glucose 6-phosphate(2-) <=> phosphate + alpha-D-glucose | intracellular | 3.1.3.9 | Sfum_1913 or Sfum_1953 | -
MNXR18584_i: ADP:D-glucose 6-phosphotransferase | H(+) + AMP + alpha-D-glucose 6-phosphate(2-) <=> ADP + alpha-D-glucose | intracellular | 2.7.1.147 | Sfum_1913 or Sfum_1953 | -
MNXR6549_i: D-glucose 1-epimerase | beta-D-glucose <=> alpha-D-glucose | intracellular | 5.1.3.3 | - | -
MNXR18585_i: ADP:D-glucose 6-phosphotransferase | H(+) + AMP + beta-D-glucose 6-phosphate(2-) <=> beta-D-glucose + ADP | intracellular | 2.7.1.147 | Sfum_1913 or Sfum_1953 | -
MNXR39683_i: D-Fructose-1,6-bisphosphate 1-phosphohydrolase | H2O + D-fructofuranose 1,6-bisphosphate(4-) <=> beta-D-fructofuranose 6-phosphate(2-) + phosphate | intracellular | 3.1.3.11 | Sfum_2958 or Sfum_3671 or MetaCyc_GH6P_1274_MONOMER | -
MNXR39702_i: ADP:D-fructose-6-phosphate 1-phosphotransferase | H(+) + AMP + D-fructofuranose 1,6-bisphosphate(4-) <=> ADP + beta-D-fructofuranose 6-phosphate(2-) | intracellular | 2.7.1.146 | Sfum_2958 or Sfum_3671 | -